Vitamin B2 metabolism in Clostridium sp. SY8519
Subsystem of AGORA 1.03 Clostridium sp. SY8519, a genome-scale metabolic model of Clostridium sp. SY8519. It holds 10 reactions and 9 genes.

1. 3,4-Dihydroxy-2-butanone-4-phosphate synthase, EC 4.1.99.12
   D-ribulose 5-phosphate(2-) → 3,4-dihydroxy-2-butanone 4-phosphate + Formate + H+  (cytosol)
   Genes: 1042156.7.peg.1478 and 1042156.7.peg.1478

2. riboflavin synthase, EC 2.5.1.78, 2.5.1.9
   4-(1-D-Ribitylamino)-5-aminouracil + 3,4-dihydroxy-2-butanone 4-phosphate → 6,7-Dimethyl-8-(1-D-ribityl)lumazine + 2 H2O + phosphate  (cytosol)
   Genes: 1042156.7.peg.1479

3. riboflavin synthase, EC 2.5.1.9
   2 6,7-Dimethyl-8-(1-D-ribityl)lumazine → 4-(1-D-Ribitylamino)-5-aminouracil + Riboflavin  (cytosol)
   Genes: 1042156.7.peg.1477

4. Riboflavin Kinase, EC 2.7.1.26
   ATP + Riboflavin → ADP + FMN + H+  (cytosol)
   Genes: 1042156.7.peg.2459 and 1042156.7.peg.2459

5. FMN Adenylyltransferase, EC 2.7.7.2
   ATP + FMN + H+ → FAD + Diphosphate  (cytosol)
   Genes: 1042156.7.peg.2459 and 1042156.7.peg.2459

6. GTP cyclohydrolase II
   GTP + 3 H2O → 2,5-Diamino-6-hydroxy-4-(5-phosphoribosylamino)-pyrimidine + Formate + 2 H+ + Diphosphate  (cytosol)
   Genes: 1042156.7.peg.1478

7. diaminohydroxyphosphoribosylaminopyrimidine deaminase
   2,5-Diamino-6-hydroxy-4-(5-phosphoribosylamino)-pyrimidine + H2O + H+ → 5-Amino-6-(5-phosphoribosylamino)uracil + Ammonium  (cytosol)
   Genes: 1042156.7.peg.1476 and 1042156.7.peg.1476

8. 5-amino-6-(5-phosphoribosylamino)uracil reductase, EC 1.1.1.193
   5-Amino-6-(5-phosphoribosylamino)uracil + H+ + NADPH → 5-Amino-6-(5-phosphoribitylamino)uracil + NADP+  (cytosol)
   Genes: 1042156.7.peg.1476

9. pyrimidine phosphatase, EC 3.1.3.-, 3.1.3.104
   5-Amino-6-(5-phosphoribitylamino)uracil + H2O → 4-(1-D-Ribitylamino)-5-aminouracil + phosphate  (cytosol)

10. GTP diphosphokinase, EC 2.7.6.5
   ATP + GTP → AMP + Guanosine 3-diphosphate 5-triphosphate + H+  (cytosol)
   Genes: 1042156.7.peg.881 or (1042156.7.peg.320 or 1042156.7.peg.520 or 1042156.7.peg.540)